Pathway: Caprolactam degradation - Hydrogenophaga sp. PAMC20947
KEGG pathway hyc00930
Organism: Hydrogenophaga sp. PAMC20947 (Prokaryotes > Bacteria > Betaproteobacteria > Hydrogenophaga)
Projected from a reference pathway through KEGG orthologs, so not all of it need apply to this organism.
Class: Metabolism > Xenobiotics biodegradation and metabolism

[Reactions]
- 5-Carboxy-2-pentenoyl-CoA => (3S)-3-Hydroxyadipyl-CoA. 5-Carboxy-2-pentenoyl-CoA + H2O <=> (3S)-3-Hydroxyadipyl-CoA (R06942, EC 4.2.1.17). Catalysed by enoyl-CoA hydratase: E5678_20735; 3-hydroxyacyl-CoA dehydrogenase / enoyl-CoA hydratase / 3-hydroxybutyryl-CoA epimerase: E5678_04105.
- (3S)-3-Hydroxyadipyl-CoA => 3-Oxoadipyl-CoA. (3S)-3-Hydroxyadipyl-CoA + NAD+ <=> 3-Oxoadipyl-CoA + NADH + H+ (R06941, EC 1.1.1.35). Catalysed by 3-hydroxyacyl-CoA dehydrogenase / enoyl-CoA hydratase / 3-hydroxybutyryl-CoA epimerase: E5678_04105.
